Cardiolipin Biosynthesis CL(18:2(9Z,12Z)/18:1(9Z)/20:2(11Z,14Z)/22:5(4Z,7Z,10Z,13Z,16Z)) (SMP0657395)

Organism: Rattus norvegicus
Category: Metabolite Pathway / Metabolic

Description
Cardiolipin (CL) is an important component of the inner mitochondrial membrane where it constitutes about 20% of the total lipid composition. It is essential for the optimal function of numerous enzymes that are involved in mitochondrial energy metabolism (Wikipedia). Cardiolipin biosynthesis occurs mainly in the mitochondria, but there also exists an alternative synthesis route for CDP-diacylglycerol that takes place in the endoplasmic reticulum. This second route may supplement this pathway. All membrane-localized enzymes are coloured dark green in the image. First, dihydroxyacetone phosphate (or glycerone phosphate) from glycolysis is used by the cytosolic enzyme glycerol-3-phosphate dehydrogenase [NAD(+)] to synthesize sn-glycerol 3-phosphate. Second, the mitochondrial outer membrane enzyme glycerol-3-phosphate acyltransferase esterifies an acyl-group to the sn-1 position of sn-glycerol 3-phosphate to form 1-acyl-sn-glycerol 3-phosphate (lysophosphatidic acid or LPA). Third, the enzyme 1-acyl-sn-glycerol-3-phosphate acyltransferase converts LPA into phosphatidic acid (PA or 1,2-diacyl-sn-glycerol 3-phosphate) by esterifying an acyl-group to the sn-2 position of the glycerol backbone. PA is then transferred to the inner mitochondrial membrane to continue cardiolipin synthesis. Fourth, magnesium-dependent phosphatidate cytidylyltransferase catalyzes the conversion of PA into CDP-diacylglycerol. Fifth, CDP-diacylglycerol--glycerol-3-phosphate 3-phosphatidyltransferase synthesizes phosphatidylglycerophosphate (PGP). Sixth, phosphatidylglycerophosphatase and protein-tyrosine phosphatase dephosphorylates PGP to form phosphatidylglycerol (PG). Last, cardiolipin synthase catalyzes the synthesis of cardiolipin by transferring a phosphatidyl group from a second CDP-diacylglycerol to PG. It requires a divalent metal cation cofactor.

References
PMID 15057822, PMID 22673903, PMID 15489334, PMID 15632090